One carbon pool by folate in Blattabacterium sp. (Cryptocercus punctulatus) str. Cpu
Subsystem of KBase model GCF_000236405.1, a genome-scale metabolic model of Blattabacterium sp. (Cryptocercus punctulatus) str. Cpu. It holds 5 reactions and 2 genes.
The model file names no subsystems; reactions are grouped by the subsystem or pathway that their identifiers have in BiGG, VMH, KEGG or MetaCyc, so a group may be only a fragment of its pathway.

1. 5,10-methylenetetrahydrofolate:NADP+ oxidoreductase, EC 1.5.1.5
   NADP + 5-10-Methylenetetrahydrofolate ⇌ NADPH + 5-10-Methenyltetrahydrofolate  (cytosol)
   Genes: BLBCPU_RS02045

2. 5,10-Methenyltetrahydrofolate 5-hydrolase(decyclizing), EC 3.5.4.9
   H2O + 5-10-Methenyltetrahydrofolate ⇌ H+ + 10-Formyltetrahydrofolate  (cytosol)
   Genes: BLBCPU_RS02045

3. 5,6,7,8-Tetrahydrofolate:NADP+ oxidoreductase, EC 1.5.1.3
   NADP + Tetrahydrofolate ⇌ NADPH + H+ + Dihydrofolate  (cytosol)
   Genes: BLBCPU_RS02075

4. Dihydrofolate:NADP+ oxidoreductase, EC 1.5.1.3
   NADP + Dihydrofolate ⇌ NADPH + H+ + Folate  (cytosol)
   Genes: BLBCPU_RS02075

5. 5-methyltetrahydrofolate:NADP+ oxidoreductase, EC 1.5.1.20
   NADPH + H+ + 5-10-Methylenetetrahydrofolate → NADP + 5-Methyltetrahydrofolate  (cytosol)